Metabolic pathways - Acidovorax sp. KKS102 (part 2 of 9)
KEGG pathway ack01100
Organism: Acidovorax sp. KKS102 (Prokaryotes > Bacteria > Betaproteobacteria > Acidovorax)
Derived from the reference map by orthology, which does not show that the pathway is active here.

Valine/isoleucine biosynthesis, pyruvate => valine / 2-oxobutanoate => isoleucine (module M00019, complete in this genome)
(6) New starting compound: 2-Oxobutanoate <=> (S)-2-Aceto-2-hydroxybutanoate. Pyruvate + 2-Oxobutanoate <=> (S)-2-Aceto-2-hydroxybutanoate + CO2 (R08648, EC 2.2.1.6). Catalysed by acetolactate synthase I/II/III large subunit: C380_07095, C380_09665; acetolactate synthase I/III small subunit: ilvH.
(7) (S)-2-Aceto-2-hydroxybutanoate <=> (R)-3-Hydroxy-3-methyl-2-oxopentanoate (R05069, EC 1.1.1.86). Catalysed by ketol-acid reductoisomerase: C380_09675.
(8) (R)-3-Hydroxy-3-methyl-2-oxopentanoate => (R)-2,3-Dihydroxy-3-methylpentanoate. (R)-2,3-Dihydroxy-3-methylpentanoate + NADP+ <=> (R)-3-Hydroxy-3-methyl-2-oxopentanoate + NADPH + H+ (R05068, EC 1.1.1.86). Catalysed by ketol-acid reductoisomerase: C380_09675.
(9) (R)-2,3-Dihydroxy-3-methylpentanoate <=> (S)-3-Methyl-2-oxopentanoic acid. (R)-2,3-Dihydroxy-3-methylpentanoate <=> (S)-3-Methyl-2-oxopentanoic acid + H2O (R05070, EC 4.2.1.9). Catalysed by dihydroxy-acid dehydratase: C380_15635, C380_15640.
(10) (S)-3-Methyl-2-oxopentanoic acid <=> L-Isoleucine. L-Isoleucine + 2-Oxoglutarate <=> (S)-3-Methyl-2-oxopentanoic acid + L-Glutamate (R02199, EC 2.6.1.42). Catalysed by branched-chain amino acid aminotransferase: C380_01505.

Glycolysis (Embden-Meyerhof pathway), glucose => pyruvate (module M00001, complete in this genome)
(1) alpha-D-Glucose <=> alpha-D-Glucose 6-phosphate. ATP + alpha-D-Glucose <=> ADP + alpha-D-Glucose 6-phosphate (R01786, EC 2.7.1.2). Catalysed by glucokinase: C380_04055.
(2) alpha-D-Glucose 6-phosphate <=> D-Fructose 6-phosphate (R13199, EC 5.3.1.9). Catalysed by glucose-6-phosphate isomerase: C380_04070.
(3) D-Fructose 6-phosphate <=> D-Fructose 1,6-bisphosphate. ATP + D-Fructose 6-phosphate <=> ADP + D-Fructose 1,6-bisphosphate (R00756, EC 2.7.1.11). Catalysed by 6-phosphofructokinase 2: C380_22020.
(4) D-Fructose 1,6-bisphosphate <=> Glycerone phosphate + D-Glyceraldehyde 3-phosphate (R01068, EC 4.1.2.13). Catalysed by fructose-bisphosphate aldolase, class II: C380_22600.
(5) Glycerone phosphate <=> D-Glyceraldehyde 3-phosphate. D-Glyceraldehyde 3-phosphate <=> Glycerone phosphate (R01015, EC 5.3.1.1). Catalysed by triosephosphate isomerase (TIM): tpiA (C380_07625).
(6) D-Glyceraldehyde 3-phosphate <=> 3-Phospho-D-glyceroyl phosphate. D-Glyceraldehyde 3-phosphate + Orthophosphate + NAD+ <=> 3-Phospho-D-glyceroyl phosphate + NADH + H+ (R01061, EC 1.2.1.12, 1.2.1.59). Catalysed by glyceraldehyde 3-phosphate dehydrogenase (phosphorylating): C380_22655; glyceraldehyde-3-phosphate dehydrogenase (NAD(P)+) (phosphorylating): C380_06000. Alternatively: D-Glyceraldehyde 3-phosphate + Orthophosphate + NADP+ <=> 3-Phospho-D-glyceroyl phosphate + NADPH + H+ (R01063, EC 1.2.1.59). Catalysed by glyceraldehyde-3-phosphate dehydrogenase (NAD(P)+) (phosphorylating): C380_06000.
(7) 3-Phospho-D-glyceroyl phosphate <=> 3-Phospho-D-glycerate. ATP + 3-Phospho-D-glycerate <=> ADP + 3-Phospho-D-glyceroyl phosphate (R01512, EC 2.7.2.3). Catalysed by phosphoglycerate kinase: C380_22990.
(8) 3-Phospho-D-glycerate <=> 2-Phospho-D-glycerate. 2-Phospho-D-glycerate <=> 3-Phospho-D-glycerate (R01518, EC 5.4.2.11). Catalysed by 2,3-bisphosphoglycerate-dependent phosphoglycerate mutase: gpmA (C380_19115); 2,3-bisphosphoglycerate-dependent phosphoglycerate mutase: C380_04810, C380_21300.
(9) 2-Phospho-D-glycerate <=> Phosphoenolpyruvate. 2-Phospho-D-glycerate <=> Phosphoenolpyruvate + H2O (R00658, EC 4.2.1.11). Catalysed by enolase 1/2/3: eno (C380_07935).
(10) Phosphoenolpyruvate <=> Pyruvate. ATP + Pyruvate <=> ADP + Phosphoenolpyruvate (R00200, EC 2.7.1.40). Catalysed by pyruvate kinase: C380_22625.

Heme biosynthesis, plants and bacteria, glutamate => heme (module M00121, complete in this genome)
(1) L-Glutamate <=> L-Glutamyl-tRNA(Glu). tRNA(Glu) + L-Glutamate + ATP <=> L-Glutamyl-tRNA(Glu) + Diphosphate + AMP (R05578, EC 6.1.1.17). Catalysed by glutamyl-tRNA synthetase: gltX (C380_13760).
(2) L-Glutamyl-tRNA(Glu) <=> (S)-4-Amino-5-oxopentanoate. L-Glutamyl-tRNA(Glu) + NADPH + H+ <=> (S)-4-Amino-5-oxopentanoate + tRNA(Glu) + NADP+ (R04109, EC 1.2.1.70). Catalysed by glutamyl-tRNA reductase: hemA (C380_04650).
(3) (S)-4-Amino-5-oxopentanoate <=> 5-Aminolevulinate. 5-Aminolevulinate <=> (S)-4-Amino-5-oxopentanoate (R02272, EC 5.4.3.8). Catalysed by glutamate-1-semialdehyde 2,1-aminomutase: C380_19685.
(4) 5-Aminolevulinate <=> Porphobilinogen. 2 5-Aminolevulinate <=> Porphobilinogen + 2 H2O (R00036, EC 4.2.1.24). Catalysed by porphobilinogen synthase: C380_01795.
(5) Porphobilinogen <=> Hydroxymethylbilane. 4 Porphobilinogen + H2O <=> Hydroxymethylbilane + 4 Ammonia (R00084, EC 2.5.1.61). Catalysed by hydroxymethylbilane synthase: hemC (C380_18340).
(6) Hydroxymethylbilane <=> Uroporphyrinogen III. Hydroxymethylbilane <=> Uroporphyrinogen III + H2O (R03165, EC 4.2.1.75). Catalysed by uroporphyrinogen-III synthase: C380_18345.
(7) Uroporphyrinogen III <=> Coproporphyrinogen III. Uroporphyrinogen III <=> Coproporphyrinogen III + 4 CO2 (R03197, EC 4.1.1.37). Catalysed by uroporphyrinogen decarboxylase: hemE (C380_21555).
(8) Coproporphyrinogen III <=> Protoporphyrinogen IX. Coproporphyrinogen III + Oxygen <=> Protoporphyrinogen IX + 2 CO2 + 2 H2O (R03220, EC 1.3.3.3). Catalysed by coproporphyrinogen III oxidase: C380_12805. Alternatively: Coproporphyrinogen III + 2 S-Adenosyl-L-methionine <=> Protoporphyrinogen IX + 2 CO2 + 2 L-Methionine + 2 5'-Deoxyadenosine (R06895, EC 1.3.98.3). Catalysed by oxygen-independent coproporphyrinogen III oxidase: C380_15535.
(9) Protoporphyrinogen IX <=> Protoporphyrin. Protoporphyrinogen IX + 3 Acceptor <=> Protoporphyrin + 3 Reduced acceptor (R12605, EC 1.3.99.-). Catalysed by protoporphyrinogen IX oxidase: C380_01800.
(10) Protoporphyrin <=> Heme. Protoporphyrin + Fe2+ <=> Heme + 2 H+ (R00310, EC 4.98.1.1). Catalysed by protoporphyrin/coproporphyrin ferrochelatase: C380_16200.

Gluconeogenesis, oxaloacetate => fructose-6P (module M00003, complete in this genome)
(1) Oxaloacetate <=> Phosphoenolpyruvate. GTP + Oxaloacetate <=> GDP + Phosphoenolpyruvate + CO2 (R00431, EC 4.1.1.32). Catalysed by phosphoenolpyruvate carboxykinase (GTP): C380_00900. Alternatively: ITP + Oxaloacetate <=> IDP + Phosphoenolpyruvate + CO2 (R00726, EC 4.1.1.32). Catalysed by phosphoenolpyruvate carboxykinase (GTP): C380_00900.
(2) Phosphoenolpyruvate <=> 2-Phospho-D-glycerate. Reaction R00658 (eno), as in step 9 of module M00001.
(3) 2-Phospho-D-glycerate <=> 3-Phospho-D-glycerate. Reaction R01518 (gpmA, C380_04810, C380_21300), as in step 8 of module M00001.
(4) 3-Phospho-D-glycerate <=> 3-Phospho-D-glyceroyl phosphate. Reaction R01512 (C380_22990), as in step 7 of module M00001.
(5) 3-Phospho-D-glyceroyl phosphate <=> D-Glyceraldehyde 3-phosphate. Reaction R01061 (C380_22655, C380_06000), as in step 6 of module M00001. Alternatively: Reaction R01063 (C380_06000), as in step 6 of module M00001.
(6) D-Glyceraldehyde 3-phosphate <=> Glycerone phosphate. Reaction R01015 (tpiA), as in step 5 of module M00001.
(7) Glycerone phosphate + D-Glyceraldehyde 3-phosphate <=> D-Fructose 1,6-bisphosphate. Reaction R01068 (C380_22600), as in step 4 of module M00001.
(8) D-Fructose 1,6-bisphosphate <=> D-Fructose 6-phosphate. D-Fructose 1,6-bisphosphate + H2O <=> D-Fructose 6-phosphate + Orthophosphate (R00762, EC 3.1.3.11). Catalysed by fructose-1,6-bisphosphatase I: C380_13880.

Lysine biosynthesis, succinyl-DAP pathway, aspartate => lysine (module M00016, complete in this genome)
(1) L-Aspartate <=> 4-Phospho-L-aspartate. ATP + L-Aspartate <=> ADP + 4-Phospho-L-aspartate (R00480, EC 2.7.2.4). Catalysed by aspartate kinase: C380_11430.
(2) 4-Phospho-L-aspartate <=> L-Aspartate 4-semialdehyde. L-Aspartate 4-semialdehyde + Orthophosphate + NADP+ <=> 4-Phospho-L-aspartate + NADPH + H+ (R02291, EC 1.2.1.11). Catalysed by aspartate-semialdehyde dehydrogenase: C380_07445.
(3) L-Aspartate 4-semialdehyde <=> (2S,4S)-4-Hydroxy-2,3,4,5-tetrahydrodipicolinate. L-Aspartate 4-semialdehyde + Pyruvate <=> (2S,4S)-4-Hydroxy-2,3,4,5-tetrahydrodipicolinate + H2O (R10147, EC 4.3.3.7). Catalysed by 4-hydroxy-tetrahydrodipicolinate synthase: C380_07580, C380_08005.
(4) (2S,4S)-4-Hydroxy-2,3,4,5-tetrahydrodipicolinate <=> 2,3,4,5-Tetrahydrodipicolinate. 2,3,4,5-Tetrahydrodipicolinate + NAD+ + H2O <=> (2S,4S)-4-Hydroxy-2,3,4,5-tetrahydrodipicolinate + NADH + H+ (R04198, EC 1.17.1.8). Catalysed by 4-hydroxy-tetrahydrodipicolinate reductase: C380_22445. Alternatively: 2,3,4,5-Tetrahydrodipicolinate + NADP+ + H2O <=> (2S,4S)-4-Hydroxy-2,3,4,5-tetrahydrodipicolinate + NADPH + H+ (R04199, EC 1.17.1.8). Catalysed by 4-hydroxy-tetrahydrodipicolinate reductase: C380_22445.
(5) 2,3,4,5-Tetrahydrodipicolinate <=> N-Succinyl-2-L-amino-6-oxoheptanedioate. Succinyl-CoA + 2,3,4,5-Tetrahydrodipicolinate + H2O <=> CoA + N-Succinyl-2-L-amino-6-oxoheptanedioate (R04365, EC 2.3.1.117). Catalysed by 2,3,4,5-tetrahydropyridine-2,6-dicarboxylate N-succinyltransferase: C380_12240.
(6) N-Succinyl-2-L-amino-6-oxoheptanedioate <=> N-Succinyl-LL-2,6-diaminoheptanedioate. N-Succinyl-LL-2,6-diaminoheptanedioate + 2-Oxoglutarate <=> N-Succinyl-2-L-amino-6-oxoheptanedioate + L-Glutamate (R04475, EC 2.6.1.17). Catalysed by acetylornithine/N-succinyldiaminopimelate aminotransferase: C380_18640; N-succinyldiaminopimelate aminotransferase: C380_12235.
(7) N-Succinyl-LL-2,6-diaminoheptanedioate <=> LL-2,6-Diaminoheptanedioate. N-Succinyl-LL-2,6-diaminoheptanedioate + H2O <=> Succinate + LL-2,6-Diaminoheptanedioate (R02734, EC 3.5.1.18). Catalysed by succinyl-diaminopimelate desuccinylase: C380_05365, C380_12250.
(8) LL-2,6-Diaminoheptanedioate <=> meso-2,6-Diaminoheptanedioate (R02735, EC 5.1.1.7). Catalysed by diaminopimelate epimerase: dapF (C380_03645).
(9) meso-2,6-Diaminoheptanedioate <=> L-Lysine. meso-2,6-Diaminoheptanedioate <=> L-Lysine + CO2 (R00451, EC 4.1.1.20). Catalysed by diaminopimelate decarboxylase: C380_19140.

Cobalamin biosynthesis, cobyrinate a,c-diamide => cobalamin (module M00122, complete in this genome)
(1) Cob(II)yrinate a,c diamide <=> Adenosyl cobyrinate a,c diamide. 2 ATP + 2 Cob(II)yrinate a,c diamide + [Reduced NADPH---hemoprotein reductase] <=> 2 Triphosphate + 2 Adenosyl cobyrinate a,c diamide + [Oxidized NADPH---hemoprotein reductase] (R12184, EC 2.5.1.17). Catalysed by cob(I)alamin adenosyltransferase: C380_00705; cob(I)alamin adenosyltransferase: C380_15470.
(2) Adenosyl cobyrinate a,c diamide <=> Adenosyl cobyrinate hexaamide. Adenosyl cobyrinate a,c diamide + 4 L-Glutamine + 4 ATP + 4 H2O <=> Adenosyl cobyrinate hexaamide + 4 L-Glutamate + 4 Orthophosphate + 4 ADP (R05225, EC 6.3.5.10). Catalysed by adenosylcobyric acid synthase: C380_15445.
(3) Adenosyl cobyrinate hexaamide <=> Adenosyl cobinamide. ATP + Adenosyl cobyrinate hexaamide + (R)-1-Aminopropan-2-ol <=> ADP + Orthophosphate + Adenosyl cobinamide (R07302, EC 6.3.1.10). Catalysed by adenosylcobinamide-phosphate synthase: C380_06790, C380_15465.
(4) Adenosyl cobinamide <=> Adenosyl cobinamide phosphate. Adenosyl cobinamide + ATP <=> Adenosyl cobinamide phosphate + ADP (R05221, EC 2.7.1.156). Catalysed by adenosylcobinamide kinase / adenosylcobinamide-phosphate guanylyltransferase: C380_15490. Alternatively: Adenosyl cobinamide + GTP <=> Adenosyl cobinamide phosphate + GDP (R06558, EC 2.7.1.156). Catalysed by adenosylcobinamide kinase / adenosylcobinamide-phosphate guanylyltransferase: C380_15490.
* Alternative to steps 3-4: Adenosyl cobyrinate hexaamide <=> Adenosyl cobinamide phosphate. Adenosyl cobyrinate hexaamide + D-1-Aminopropan-2-ol O-phosphate + ATP <=> Adenosyl cobinamide phosphate + ADP + Orthophosphate (R06529, EC 6.3.1.10). Catalysed by adenosylcobinamide-phosphate synthase: C380_06790, C380_15465.
(5) Adenosyl cobinamide phosphate <=> Adenosine-GDP-cobinamide. Adenosyl cobinamide phosphate + GTP <=> Adenosine-GDP-cobinamide + Diphosphate (R05222, EC 2.7.7.62). Catalysed by adenosylcobinamide kinase / adenosylcobinamide-phosphate guanylyltransferase: C380_15490.
(6) New starting compound: Dimethylbenzimidazole <=> N1-(5-Phospho-alpha-D-ribosyl)-5,6-dimethylbenzimidazole. Nicotinate D-ribonucleotide + Dimethylbenzimidazole <=> Nicotinate + N1-(5-Phospho-alpha-D-ribosyl)-5,6-dimethylbenzimidazole + H+ (R04148, EC 2.4.2.21). Catalysed by nicotinate-nucleotide--dimethylbenzimidazole phosphoribosyltransferase: C380_15435.
(7) N1-(5-Phospho-alpha-D-ribosyl)-5,6-dimethylbenzimidazole <=> alpha-Ribazole. N1-(5-Phospho-alpha-D-ribosyl)-5,6-dimethylbenzimidazole + H2O <=> alpha-Ribazole + Orthophosphate (R04594, EC 3.1.3.73). Catalysed by alpha-ribazole phosphatase: C380_03860.
(8) Adenosine-GDP-cobinamide + alpha-Ribazole <=> Cobamide coenzyme. Cobamide coenzyme + GMP <=> Adenosine-GDP-cobinamide + alpha-Ribazole (R05223, EC 2.7.8.26). Catalysed by adenosylcobinamide-GDP ribazoletransferase: C380_03865.

Riboflavin biosynthesis, plants and bacteria, GTP => riboflavin/FMN/FAD (module M00125, complete in this genome)
(1) GTP <=> 2,5-Diamino-6-(5-phospho-D-ribosylamino)pyrimidin-4(3H)-one. GTP + 4 H2O <=> Formate + 2,5-Diamino-6-(5-phospho-D-ribosylamino)pyrimidin-4(3H)-one + 2 Orthophosphate (R00425, EC 3.5.4.25). Catalysed by 3,4-dihydroxy 2-butanone 4-phosphate synthase / GTP cyclohydrolase II: C380_16800.
(2) 2,5-Diamino-6-(5-phospho-D-ribosylamino)pyrimidin-4(3H)-one <=> 5-Amino-6-(5'-phosphoribosylamino)uracil. 2,5-Diamino-6-(5-phospho-D-ribosylamino)pyrimidin-4(3H)-one + H2O <=> 5-Amino-6-(5'-phosphoribosylamino)uracil + Ammonia (R03459, EC 3.5.4.26). Catalysed by diaminohydroxyphosphoribosylaminopyrimidine deaminase / 5-amino-6-(5-phosphoribosylamino)uracil reductase: C380_20695.
(3) 5-Amino-6-(5'-phosphoribosylamino)uracil <=> 5-Amino-6-(5'-phospho-D-ribitylamino)uracil. 5-Amino-6-(5'-phospho-D-ribitylamino)uracil + NADP+ <=> 5-Amino-6-(5'-phosphoribosylamino)uracil + NADPH + H+ (R03458, EC 1.1.1.193). Catalysed by diaminohydroxyphosphoribosylaminopyrimidine deaminase / 5-amino-6-(5-phosphoribosylamino)uracil reductase: C380_20695.
(4) 5-Amino-6-(5'-phospho-D-ribitylamino)uracil <=> 5-Amino-6-(1-D-ribitylamino)uracil. 5-Amino-6-(5'-phospho-D-ribitylamino)uracil + H2O <=> 5-Amino-6-(1-D-ribitylamino)uracil + Orthophosphate (R07280, EC 3.1.3.104). Catalysed by FMN hydrolase / 5-amino-6-(5-phospho-D-ribitylamino)uracil phosphatase: C380_16155.
(5) New starting compound: D-Ribulose 5-phosphate <=> L-3,4-Dihydroxybutan-2-one 4-phosphate. D-Ribulose 5-phosphate <=> L-3,4-Dihydroxybutan-2-one 4-phosphate + Formate (R07281, EC 4.1.99.12). Catalysed by 3,4-dihydroxy 2-butanone 4-phosphate synthase / GTP cyclohydrolase II: C380_16800.
(6) 5-Amino-6-(1-D-ribitylamino)uracil + L-3,4-Dihydroxybutan-2-one 4-phosphate <=> 6,7-Dimethyl-8-(D-ribityl)lumazine. 5-Amino-6-(1-D-ribitylamino)uracil + L-3,4-Dihydroxybutan-2-one 4-phosphate <=> 6,7-Dimethyl-8-(D-ribityl)lumazine + 2 H2O + Orthophosphate (R04457, EC 2.5.1.78). Catalysed by 6,7-dimethyl-8-ribityllumazine synthase: ribH (C380_16805), C380_18440.
(7) 6,7-Dimethyl-8-(D-ribityl)lumazine <=> Riboflavin. 2 6,7-Dimethyl-8-(D-ribityl)lumazine <=> Riboflavin + 5-Amino-6-(1-D-ribitylamino)uracil (R00066, EC 2.5.1.9). Catalysed by riboflavin synthase: C380_23570.
(8) Riboflavin <=> FMN. ATP + Riboflavin <=> ADP + FMN (R00549, EC 2.7.1.26). Catalysed by riboflavin kinase / FMN adenylyltransferase: C380_06615.
(9) FMN <=> FAD. ATP + FMN <=> Diphosphate + FAD (R00161, EC 2.7.7.2). Catalysed by riboflavin kinase / FMN adenylyltransferase: C380_06615.

Histidine biosynthesis, PRPP => histidine (module M00026, complete in this genome)
(1) 5-Phospho-alpha-D-ribose 1-diphosphate <=> 1-(5-Phospho-D-ribosyl)-ATP. 1-(5-Phospho-D-ribosyl)-ATP + Diphosphate <=> ATP + 5-Phospho-alpha-D-ribose 1-diphosphate (R01071, EC 2.4.2.17). Catalysed by ATP phosphoribosyltransferase: hisG (C380_04390); ATP phosphoribosyltransferase regulatory subunit: C380_08445.
(2) 1-(5-Phospho-D-ribosyl)-ATP <=> Phosphoribosyl-AMP. 1-(5-Phospho-D-ribosyl)-ATP + H2O <=> Phosphoribosyl-AMP + Diphosphate (R04035, EC 3.6.1.31). Catalysed by phosphoribosyl-ATP pyrophosphohydrolase: hisE (C380_04445).
(3) Phosphoribosyl-AMP <=> 5-(5-Phospho-D-ribosylaminoformimino)-1-(5-phosphoribosyl)-imidazole-4-carboxamide. Phosphoribosyl-AMP + H2O <=> 5-(5-Phospho-D-ribosylaminoformimino)-1-(5-phosphoribosyl)-imidazole-4-carboxamide (R04037, EC 3.5.4.19). Catalysed by phosphoribosyl-AMP cyclohydrolase: C380_04440.
(4) 5-(5-Phospho-D-ribosylaminoformimino)-1-(5-phosphoribosyl)-imidazole-4-carboxamide <=> N-(5'-Phospho-D-1'-ribulosylformimino)-5-amino-1-(5''-phospho-D-ribosyl)-4-imidazolecarboxamide (R04640, EC 5.3.1.16). Catalysed by phosphoribosylformimino-5-aminoimidazole carboxamide ribotide isomerase: C380_04430.
(5) N-(5'-Phospho-D-1'-ribulosylformimino)-5-amino-1-(5''-phospho-D-ribosyl)-4-imidazolecarboxamide <=> D-erythro-1-(Imidazol-4-yl)glycerol 3-phosphate. N-(5'-Phospho-D-1'-ribulosylformimino)-5-amino-1-(5''-phospho-D-ribosyl)-4-imidazolecarboxamide + L-Glutamine <=> D-erythro-1-(Imidazol-4-yl)glycerol 3-phosphate + 1-(5'-Phosphoribosyl)-5-amino-4-imidazolecarboxamide + L-Glutamate (R04558, EC 4.3.2.10). Catalysed by imidazole glycerol-phosphate synthase subunit HisF: C380_04435; imidazole glycerol-phosphate synthase subunit HisH: hisH (C380_04425).
(6) D-erythro-1-(Imidazol-4-yl)glycerol 3-phosphate <=> 3-(Imidazol-4-yl)-2-oxopropyl phosphate. D-erythro-1-(Imidazol-4-yl)glycerol 3-phosphate <=> 3-(Imidazol-4-yl)-2-oxopropyl phosphate + H2O (R03457, EC 4.2.1.19). Catalysed by imidazoleglycerol-phosphate dehydratase: hisB (C380_04420).
(7) 3-(Imidazol-4-yl)-2-oxopropyl phosphate <=> L-Histidinol phosphate. L-Histidinol phosphate + 2-Oxoglutarate <=> 3-(Imidazol-4-yl)-2-oxopropyl phosphate + L-Glutamate (R03243, EC 2.6.1.9). Catalysed by histidinol-phosphate aminotransferase: C380_04415, C380_15460.
(8) L-Histidinol phosphate <=> L-Histidinol. Reaction R03013. No gene is listed for this step.
(9) L-Histidinol <=> L-Histidinal. L-Histidinol + NAD+ <=> L-Histidinal + NADH + H+ (R03012, EC 1.1.1.23). Catalysed by histidinol dehydrogenase: hisD (C380_04395).
(10) L-Histidinal <=> L-Histidine. L-Histidinal + H2O + NAD+ <=> L-Histidine + NADH + H+ (R01163, EC 1.1.1.23). Catalysed by histidinol dehydrogenase: hisD.

Deoxyribonucleotide biosynthesis, ADP/GDP/CDP/UDP => dATP/dGTP/dCTP/dUTP (module M00053, complete in this genome)
(1) ADP <=> dADP. dADP + Thioredoxin disulfide + H2O <=> Thioredoxin + ADP (R02017, EC 1.17.4.1). Catalysed by ribonucleoside-diphosphate reductase alpha chain: C380_02370, C380_19835; ribonucleoside-diphosphate reductase beta chain: C380_19840.
(2) dADP <=> dATP. ATP + dADP <=> ADP + dATP (R01137, EC 2.7.4.6). Catalysed by nucleoside-diphosphate kinase: ndk (C380_08370).
(3) New starting compound: GDP <=> dGDP. dGDP + Thioredoxin disulfide + H2O <=> GDP + Thioredoxin (R02019, EC 1.17.4.1). Catalysed by ribonucleoside-diphosphate reductase alpha chain: C380_02370, C380_19835; ribonucleoside-diphosphate reductase beta chain: C380_19840.
(4) dGDP <=> dGTP. ATP + dGDP <=> ADP + dGTP (R01857, EC 2.7.4.6). Catalysed by nucleoside-diphosphate kinase: ndk.
(5) New starting compound: CDP <=> dCDP. dCDP + Thioredoxin disulfide + H2O <=> Thioredoxin + CDP (R02024, EC 1.17.4.1). Catalysed by ribonucleoside-diphosphate reductase alpha chain: C380_02370, C380_19835; ribonucleoside-diphosphate reductase beta chain: C380_19840.
(6) dCDP <=> dCTP. ATP + dCDP <=> ADP + dCTP (R02326, EC 2.7.4.6). Catalysed by nucleoside-diphosphate kinase: ndk.
(7) New starting compound: UDP <=> dUDP. dUDP + Thioredoxin disulfide + H2O <=> Thioredoxin + UDP (R02018, EC 1.17.4.1). Catalysed by ribonucleoside-diphosphate reductase alpha chain: C380_02370, C380_19835; ribonucleoside-diphosphate reductase beta chain: C380_19840.
(8) dUDP <=> dUTP. ATP + dUDP <=> ADP + dUTP (R02331, EC 2.7.4.6). Catalysed by nucleoside-diphosphate kinase: ndk.

PreQ1 biosynthesis, GTP => 7-Aminomethyl-7-deazaguanine (module M00988, complete in this genome)
(1) GTP <=> Formamidopyrimidine nucleoside triphosphate. Reaction R00428 (C380_04785), as in step 1 of module M00126.
(2) Formamidopyrimidine nucleoside triphosphate <=> 2,5-Diaminopyrimidine nucleoside triphosphate. Reaction R05046 (C380_04785), as in step 2 of module M00126.
(3) 2,5-Diaminopyrimidine nucleoside triphosphate <=> 2,5-Diamino-6-(5'-triphosphoryl-3',4'-trihydroxy-2'-oxopentyl)-amino-4-oxopyrimidine. Reaction R05048 (C380_04785), as in step 3 of module M00126.
(4) 2,5-Diamino-6-(5'-triphosphoryl-3',4'-trihydroxy-2'-oxopentyl)-amino-4-oxopyrimidine <=> 7,8-Dihydroneopterin 3'-triphosphate. Reaction R04639 (C380_04785), as in step 4 of module M00126.
(5) 7,8-Dihydroneopterin 3'-triphosphate <=> 6-Carboxy-5,6,7,8-tetrahydropterin. 7,8-Dihydroneopterin 3'-triphosphate + H2O <=> 6-Carboxy-5,6,7,8-tetrahydropterin + Acetaldehyde + Triphosphate (R09959, EC 4.1.2.50). Catalysed by 6-pyruvoyltetrahydropterin/6-carboxytetrahydropterin synthase: C380_18960.
(6) 6-Carboxy-5,6,7,8-tetrahydropterin <=> 7-Carboxy-7-carbaguanine. 6-Carboxy-5,6,7,8-tetrahydropterin <=> 7-Carboxy-7-carbaguanine + Ammonia (R10002, EC 4.3.99.3). Catalysed by 7-carboxy-7-deazaguanine synthase: C380_18955.
(7) 7-Carboxy-7-carbaguanine <=> 7-Cyano-7-carbaguanine. 2 ATP + Ammonia + 7-Carboxy-7-carbaguanine <=> 2 AMP + 2 Diphosphate + 7-Cyano-7-carbaguanine (R09978, EC 6.3.4.20). Catalysed by 7-cyano-7-deazaguanine synthase: C380_00905.
(8) 7-Cyano-7-carbaguanine <=> 7-Aminomethyl-7-carbaguanine. 7-Aminomethyl-7-carbaguanine + 2 NADP+ <=> 7-Cyano-7-carbaguanine + 2 NADPH + 2 H+ (R07605, EC 1.7.1.13). Catalysed by 7-cyano-7-deazaguanine reductase: queF (C380_07125).

Methylcitrate cycle (module M00982, complete in this genome)
(1) Oxaloacetate + Propanoyl-CoA <=> 2-Methylcitrate. 2-Methylcitrate + CoA <=> Propanoyl-CoA + Oxaloacetate + H2O (R00931, EC 2.3.3.5). Catalysed by 2-methylcitrate synthase: C380_12370.
(2) 2-Methylcitrate <=> 2-Methyl-trans-aconitate. 2-Methylcitrate <=> 2-Methyl-trans-aconitate + H2O (R11263, EC 4.2.1.117). Catalysed by 2-methylcitrate dehydratase (2-methyl-trans-aconitate forming): C380_12375.
(3) 2-Methyl-trans-aconitate <=> (Z)-But-2-ene-1,2,3-tricarboxylate (R11264, EC 5.3.3.-). Catalysed by 2-methylaconitate isomerase: C380_12380.
(4) (Z)-But-2-ene-1,2,3-tricarboxylate <=> (2S,3R)-3-Hydroxybutane-1,2,3-tricarboxylate. (2S,3R)-3-Hydroxybutane-1,2,3-tricarboxylate <=> (Z)-But-2-ene-1,2,3-tricarboxylate + H2O (R04425, EC 4.2.1.99). Catalysed by aconitate hydratase 2 / 2-methylisocitrate dehydratase: C380_16895; aconitate hydratase A / 2-methylisocitrate dehydratase: C380_18780.
(5) (2S,3R)-3-Hydroxybutane-1,2,3-tricarboxylate <=> Succinate. (2S,3R)-3-Hydroxybutane-1,2,3-tricarboxylate <=> Pyruvate + Succinate (R00409, EC 4.1.3.30). Catalysed by isocitrate/methylisocitrate lyase: C380_14220.
(6) Succinate <=> Fumarate. Reaction R02164 (C380_16930, C380_16935, C380_16920, C380_16925), as in step 8 of module M00009.
(7) Fumarate <=> (S)-Malate. Reaction R01082 (C380_15700, C380_15695), as in step 9 of module M00009.
(8) (S)-Malate <=> Oxaloacetate. Reaction R00342 (C380_16910), as in step 10 of module M00009.

Shikimate pathway, phosphoenolpyruvate + erythrose-4P => chorismate (module M00022, complete in this genome)
(1) Phosphoenolpyruvate + D-Erythrose 4-phosphate <=> 2-Dehydro-3-deoxy-D-arabino-heptonate 7-phosphate. Phosphoenolpyruvate + D-Erythrose 4-phosphate + H2O <=> 2-Dehydro-3-deoxy-D-arabino-heptonate 7-phosphate + Orthophosphate (R01826, EC 2.5.1.54). Catalysed by 3-deoxy-7-phosphoheptulonate synthase: C380_00275, C380_19895.
(2) 2-Dehydro-3-deoxy-D-arabino-heptonate 7-phosphate <=> 3-Dehydroquinate. 2-Dehydro-3-deoxy-D-arabino-heptonate 7-phosphate <=> 3-Dehydroquinate + Orthophosphate (R03083, EC 4.2.3.4). Catalysed by 3-dehydroquinate synthase: aroB (C380_04305).
(3) 3-Dehydroquinate <=> 3-Dehydroshikimate. 3-Dehydroquinate <=> 3-Dehydroshikimate + H2O (R03084, EC 4.2.1.10). Catalysed by 3-dehydroquinate dehydratase II: C380_16545.
(4) 3-Dehydroshikimate <=> Shikimate. Shikimate + NADP+ <=> 3-Dehydroshikimate + NADPH + H+ (R02413, EC 1.1.1.25). Catalysed by shikimate dehydrogenase: aroE (C380_19945).
(5) Shikimate <=> Shikimate 3-phosphate. ATP + Shikimate <=> ADP + Shikimate 3-phosphate (R02412, EC 2.7.1.71). Catalysed by shikimate kinase: aroK (C380_01095).
(6) Shikimate 3-phosphate <=> 5-O-(1-Carboxyvinyl)-3-phosphoshikimate. Phosphoenolpyruvate + Shikimate 3-phosphate <=> Orthophosphate + 5-O-(1-Carboxyvinyl)-3-phosphoshikimate (R03460, EC 2.5.1.19). Catalysed by 3-phosphoshikimate 1-carboxyvinyltransferase: C380_13610.
(7) 5-O-(1-Carboxyvinyl)-3-phosphoshikimate <=> Chorismate. 5-O-(1-Carboxyvinyl)-3-phosphoshikimate <=> Chorismate + Orthophosphate (R01714, EC 4.2.3.5). Catalysed by chorismate synthase: C380_09025.

UDP-MurNAc biosynthesis, Fru-6P => UDP-MurNAc (module M00995, complete in this genome)
(1) D-Fructose 6-phosphate <=> D-Glucosamine 6-phosphate. L-Glutamine + D-Fructose 6-phosphate <=> L-Glutamate + D-Glucosamine 6-phosphate (R00768, EC 2.6.1.16). Catalysed by glutamine---fructose-6-phosphate transaminase (isomerizing): C380_20230.
(2) D-Glucosamine 6-phosphate <=> alpha-D-Glucosamine 1-phosphate. alpha-D-Glucosamine 1-phosphate <=> D-Glucosamine 6-phosphate (R02060, EC 5.4.2.10). Catalysed by phosphoglucosamine mutase: glmM (C380_09225).
(3) alpha-D-Glucosamine 1-phosphate <=> N-Acetyl-alpha-D-glucosamine 1-phosphate. Acetyl-CoA + alpha-D-Glucosamine 1-phosphate <=> CoA + N-Acetyl-alpha-D-glucosamine 1-phosphate (R05332, EC 2.3.1.157). Catalysed by bifunctional UDP-N-acetylglucosamine pyrophosphorylase / glucosamine-1-phosphate N-acetyltransferase: C380_20250.
(4) N-Acetyl-alpha-D-glucosamine 1-phosphate <=> UDP-N-acetyl-alpha-D-glucosamine. UTP + N-Acetyl-alpha-D-glucosamine 1-phosphate <=> Diphosphate + UDP-N-acetyl-alpha-D-glucosamine (R00416, EC 2.7.7.23). Catalysed by bifunctional UDP-N-acetylglucosamine pyrophosphorylase / glucosamine-1-phosphate N-acetyltransferase: C380_20250.
(5) UDP-N-acetyl-alpha-D-glucosamine <=> UDP-N-acetyl-3-(1-carboxyvinyl)-D-glucosamine. Phosphoenolpyruvate + UDP-N-acetyl-alpha-D-glucosamine <=> UDP-N-acetyl-3-(1-carboxyvinyl)-D-glucosamine + Orthophosphate (R00660, EC 2.5.1.7). Catalysed by UDP-N-acetylglucosamine 1-carboxyvinyltransferase: C380_04385.
(6) UDP-N-acetyl-3-(1-carboxyvinyl)-D-glucosamine <=> UDP-N-acetylmuramate. UDP-N-acetylmuramate + NAD+ <=> UDP-N-acetyl-3-(1-carboxyvinyl)-D-glucosamine + NADH + H+ (R03191, EC 1.3.1.98). Catalysed by UDP-N-acetylmuramate dehydrogenase: murB (C380_13805). Alternatively: UDP-N-acetylmuramate + NADP+ <=> UDP-N-acetyl-3-(1-carboxyvinyl)-D-glucosamine + NADPH + H+ (R03192, EC 1.3.1.98). Catalysed by UDP-N-acetylmuramate dehydrogenase: murB.

Tryptophan biosynthesis, chorismate => tryptophan (module M00023, complete in this genome)
(1) Chorismate <=> Anthranilate. Chorismate + Ammonia <=> Anthranilate + Pyruvate + H2O (R00985, EC 4.1.3.27). Catalysed by anthranilate synthase component I: C380_22090; anthranilate synthase component II: C380_22080. Alternatively: Chorismate + L-Glutamine <=> Anthranilate + Pyruvate + L-Glutamate (R00986, EC 4.1.3.27). Catalysed by anthranilate synthase component I: C380_22090; anthranilate synthase component II: C380_22080.
(2) Anthranilate <=> N-(5-Phospho-D-ribosyl)anthranilate. N-(5-Phospho-D-ribosyl)anthranilate + Diphosphate <=> Anthranilate + 5-Phospho-alpha-D-ribose 1-diphosphate (R01073, EC 2.4.2.18). Catalysed by anthranilate phosphoribosyltransferase: trpD (C380_22070).
(3) N-(5-Phospho-D-ribosyl)anthranilate <=> 1-(2-Carboxyphenylamino)-1-deoxy-D-ribulose 5-phosphate (R03509, EC 5.3.1.24). Catalysed by phosphoribosylanthranilate isomerase: C380_07430.
(4) 1-(2-Carboxyphenylamino)-1-deoxy-D-ribulose 5-phosphate <=> Indoleglycerol phosphate. 1-(2-Carboxyphenylamino)-1-deoxy-D-ribulose 5-phosphate <=> Indoleglycerol phosphate + CO2 + H2O (R03508, EC 4.1.1.48). Catalysed by indole-3-glycerol phosphate synthase: trpC (C380_22060).
(5) Indoleglycerol phosphate <=> L-Tryptophan. L-Serine + Indoleglycerol phosphate <=> L-Tryptophan + D-Glyceraldehyde 3-phosphate + H2O (R02722, EC 4.2.1.20). Catalysed by tryptophan synthase alpha chain: trpA (C380_07420); tryptophan synthase beta chain: C380_07425.

Ornithine biosynthesis, glutamate => ornithine (module M00028, complete in this genome)
(1) L-Glutamate <=> N-Acetyl-L-glutamate. Acetyl-CoA + L-Glutamate <=> CoA + N-Acetyl-L-glutamate (R00259, EC 2.3.1.1). Catalysed by glutamate N-acetyltransferase / amino-acid N-acetyltransferase: argJ (C380_04540); amino-acid N-acetyltransferase: C380_13180; N-acetylglutamate synthase: C380_10585.
(2) N-Acetyl-L-glutamate <=> N-Acetyl-L-glutamate 5-phosphate. ATP + N-Acetyl-L-glutamate <=> ADP + N-Acetyl-L-glutamate 5-phosphate (R02649, EC 2.7.2.8). Catalysed by acetylglutamate kinase: C380_03240.
(3) N-Acetyl-L-glutamate 5-phosphate <=> N-Acetyl-L-glutamate 5-semialdehyde. N-Acetyl-L-glutamate 5-semialdehyde + Orthophosphate + NADP+ <=> N-Acetyl-L-glutamate 5-phosphate + NADPH + H+ (R03443, EC 1.2.1.38). Catalysed by N-acetyl-gamma-glutamyl-phosphate reductase: C380_04115, C380_23310.
(4) N-Acetyl-L-glutamate 5-semialdehyde <=> N-Acetylornithine. N-Acetylornithine + 2-Oxoglutarate <=> N-Acetyl-L-glutamate 5-semialdehyde + L-Glutamate (R02283, EC 2.6.1.11). Catalysed by acetylornithine/N-succinyldiaminopimelate aminotransferase: C380_18640.
(5) N-Acetylornithine <=> L-Ornithine. N-Acetylornithine + H2O <=> Acetate + L-Ornithine (R00669, EC 3.5.1.16). Catalysed by acetylornithine deacetylase: C380_02460. Alternatively: N-Acetylornithine + L-Glutamate <=> L-Ornithine + N-Acetyl-L-glutamate (R02282, EC 2.3.1.35). Catalysed by glutamate N-acetyltransferase / amino-acid N-acetyltransferase: argJ.

Pyrimidine degradation, uracil => beta-alanine, thymine => 3-aminoisobutanoate (module M00046, complete in this genome)
(1) Uracil <=> 5,6-Dihydrouracil. 5,6-Dihydrouracil + NAD+ <=> Uracil + NADH + H+ (R00977, EC 1.3.1.1). Catalysed by dihydropyrimidine dehydrogenase (NAD+) subunit PreT: gltD (C380_04140); dihydropyrimidine dehydrogenase (NAD+) subunit PreA: C380_04145.
(2) 5,6-Dihydrouracil <=> 3-Ureidopropionate. 5,6-Dihydrouracil + H2O <=> 3-Ureidopropionate (R02269, EC 3.5.2.2). Catalysed by dihydropyrimidinase: C380_04155.
(3) 3-Ureidopropionate <=> beta-Alanine. 3-Ureidopropionate + H2O <=> beta-Alanine + CO2 + Ammonia (R00905, EC 3.5.1.6). Catalysed by beta-ureidopropionase / N-carbamoyl-L-amino-acid hydrolase: C380_04160, C380_05370.
(4) New starting compound: Thymine <=> (R)-5,6-Dihydrothymine. (R)-5,6-Dihydrothymine + NAD+ <=> Thymine + NADH + H+ (R11026, EC 1.3.1.1). Catalysed by dihydropyrimidine dehydrogenase (NAD+) subunit PreT: gltD; dihydropyrimidine dehydrogenase (NAD+) subunit PreA: C380_04145.
(5) (R)-5,6-Dihydrothymine <=> (R)-3-Ureidoisobutyrate. (R)-5,6-Dihydrothymine + H2O <=> (R)-3-Ureidoisobutyrate (R03055, EC 3.5.2.2). Catalysed by dihydropyrimidinase: C380_04155.
(6) (R)-3-Ureidoisobutyrate <=> (R)-3-Amino-2-methylpropanoate. (R)-3-Ureidoisobutyrate + H2O <=> (R)-3-Amino-2-methylpropanoate + CO2 + Ammonia (R04666, EC 3.5.1.6). Catalysed by beta-ureidopropionase / N-carbamoyl-L-amino-acid hydrolase: C380_04160, C380_05370.

Glyoxylate cycle (module M00012, complete in this genome)
(1) Acetyl-CoA + Oxaloacetate <=> Citrate. Reaction R00351 (gltA, C380_12370), as in step 1 of module M00009.
(2) Citrate <=> cis-Aconitate. Reaction R01325 (C380_18780, C380_16895), as in step 2 of module M00009.
(3) cis-Aconitate <=> Isocitrate. Reaction R01900 (C380_18780, C380_16895), as in step 2 of module M00009.
